Transport, Inner Membrane in an organism or community that the file does not name (part 2 of 2)
Subsystem of NT5037 (franciscozorrilla/melanie_screen_GEMs), a genome-scale metabolic model of an organism or community that the file does not name. It holds 146 reactions and 135 genes.
The model file names no subsystems; reactions are grouped by the subsystem or pathway that their identifiers have in BiGG, VMH, KEGG or MetaCyc, so a group may be only a fragment of its pathway.

76. L-methionine transport via ABC system (periplasm) (METabcpp)
   ATP [cytosol] + H2O [cytosol] + L-Methionine [periplasm] -> ADP [cytosol] + H+ [cytosol] + L-Methionine [cytosol] + Phosphate [cytosol]
   Genes: NC_014376_1_3903 or (NC_014376_1_2318 and NC_014376_1_2320) or (NC_014376_1_2319 and NC_014376_1_2320) or (NC_014376_1_2318 and NC_014376_1_2319 and NC_014376_1_2320)

77. Mannitol transport via PEP:Pyr PTS (periplasm) (MNLptspp)
   Phosphoenolpyruvate [cytosol] + D-Mannitol [periplasm] -> D-Mannitol 1-phosphate [cytosol] + Pyruvate [cytosol]
   Genes: (NC_014376_1_1242 and NC_014376_1_3927) or (NC_014376_1_2150 and NC_014376_1_3927)

78. Manganese (Mn+2) transport in via proton symport (periplasm) (MNt2pp)
   H+ [periplasm] + Mn2+ [periplasm] -> H+ [cytosol] + Mn2+ [cytosol]
   Genes: NC_014376_1_2915

79. Nickel transport out via antiport (periplasm) (NI2t4pp)
   Nickel [cytosol] + H+ [periplasm] + Potassium [periplasm] -> H+ [cytosol] + Potassium [cytosol] + Nickel [periplasm]
   Genes: NC_014376_1_2189 or NC_014376_1_525 or (NC_014376_1_2189 and NC_014376_1_525)

80. Nitrate transport via ABC system (periplasm) (NO3abcpp), EC 3.6.3.26
   ATP [cytosol] + H2O [cytosol] + Nitrate [periplasm] -> ADP [cytosol] + H+ [cytosol] + Nitrate [cytosol] + Phosphate [cytosol]
   Genes: NC_014376_1_2642

81. Ornithine transport via ABC system (periplasm) (ORNabcpp), EC 3.6.3.21
   ATP [cytosol] + H2O [cytosol] + Ornithine [periplasm] -> ADP [cytosol] + H+ [cytosol] + Ornithine [cytosol] + Phosphate [cytosol]
   Genes: NC_014376_1_2340 or NC_014376_1_4077

82. Phosphatidate transport via ABC system (n-C12:0, periplasm) (PA120abcpp)
   ATP [cytosol] + H2O [cytosol] + 1,2-didodecanoyl-sn-glycerol 3-phosphate [cytosol] -> ADP [cytosol] + H+ [cytosol] + Phosphate [cytosol] + 1,2-didodecanoyl-sn-glycerol 3-phosphate [periplasm]
   Genes: NC_014376_1_1629 or NC_014376_1_2202

83. Phosphatidate transport via ABC system (n-C14:0, periplasm) (PA140abcpp)
   ATP [cytosol] + H2O [cytosol] + 1,2-ditetradecanoyl-sn-glycerol 3-phosphate [cytosol] -> ADP [cytosol] + H+ [cytosol] + Phosphate [cytosol] + 1,2-ditetradecanoyl-sn-glycerol 3-phosphate [periplasm]
   Genes: NC_014376_1_1629 or NC_014376_1_2202

84. Phosphatidate transport via ABC system (n-C14:1, periplasm) (PA141abcpp)
   ATP [cytosol] + H2O [cytosol] + 1,2-ditetradec-7-enoyl-sn-glycerol 3-phosphate [cytosol] -> ADP [cytosol] + H+ [cytosol] + Phosphate [cytosol] + 1,2-ditetradec-7-enoyl-sn-glycerol 3-phosphate [periplasm]
   Genes: NC_014376_1_1629 or NC_014376_1_2202

85. Phosphatidate transport via ABC system (n-C16:0, periplasm) (PA160abcpp)
   ATP [cytosol] + H2O [cytosol] + 1,2-dihexadecanoyl-sn-glycerol 3-phosphate [cytosol] -> ADP [cytosol] + H+ [cytosol] + Phosphate [cytosol] + 1,2-dihexadecanoyl-sn-glycerol 3-phosphate [periplasm]
   Genes: NC_014376_1_1629 or NC_014376_1_2202

86. Phosphatidate transport via ABC system (n-C16:1, periplasm) (PA161abcpp)
   ATP [cytosol] + H2O [cytosol] + 1,2-dihexadec-9-enoyl-sn-glycerol 3-phosphate [cytosol] -> ADP [cytosol] + H+ [cytosol] + Phosphate [cytosol] + 1,2-dihexadec-9-enoyl-sn-glycerol 3-phosphate [periplasm]
   Genes: NC_014376_1_1629 or NC_014376_1_2202

87. Phosphatidate transport via ABC system (n-C18:0, periplasm) (PA180abcpp)
   ATP [cytosol] + H2O [cytosol] + 1,2-dioctadecanoyl-sn-glycerol 3-phosphate [cytosol] -> ADP [cytosol] + H+ [cytosol] + Phosphate [cytosol] + 1,2-dioctadecanoyl-sn-glycerol 3-phosphate [periplasm]
   Genes: NC_014376_1_1629 or NC_014376_1_2202

88. Phosphatidate transport via ABC system (n-C18:1, periplasm) (PA181abcpp)
   ATP [cytosol] + H2O [cytosol] + 1,2-dioctadec-11-enoyl-sn-glycerol 3-phosphate [cytosol] -> ADP [cytosol] + H+ [cytosol] + Phosphate [cytosol] + 1,2-dioctadec-11-enoyl-sn-glycerol 3-phosphate [periplasm]
   Genes: NC_014376_1_1629 or NC_014376_1_2202

89. Phosphatidylethanolamine transport via ABC system (n-C12:0, periplasm) (PE120abcpp)
   ATP [cytosol] + H2O [cytosol] + Phosphatidylethanolamine (didodecanoyl, n-C12:0) [cytosol] -> ADP [cytosol] + H+ [cytosol] + Phosphate [cytosol] + Phosphatidylethanolamine (didodecanoyl, n-C12:0) [periplasm]
   Genes: NC_014376_1_1629 or NC_014376_1_2202 or NC_014376_1_835

90. Phosphatidylethanolamine transport via ABC system (n-C14:0, periplasm) (PE140abcpp)
   ATP [cytosol] + H2O [cytosol] + Phosphatidylethanolamine (ditetradecanoyl, n-C14:0) [cytosol] -> ADP [cytosol] + H+ [cytosol] + Phosphate [cytosol] + Phosphatidylethanolamine (ditetradecanoyl, n-C14:0) [periplasm]
   Genes: NC_014376_1_1629 or NC_014376_1_2202

91. Phosphatidylethanolamine transport via ABC system (n-C14:1, periplasm) (PE141abcpp)
   ATP [cytosol] + H2O [cytosol] + Phosphatidylethanolamine (ditetradec-7-enoyl, n-C14:1) [cytosol] -> ADP [cytosol] + H+ [cytosol] + Phosphate [cytosol] + Phosphatidylethanolamine (ditetradec-7-enoyl, n-C14:1) [periplasm]
   Genes: NC_014376_1_1629 or NC_014376_1_2202

92. Phosphatidylethanolamine transport via ABC system (n-C16:0, periplasm) (PE160abcpp)
   ATP [cytosol] + H2O [cytosol] + Phosphatidylethanolamine (dihexadecanoyl, n-C16:0) [cytosol] -> ADP [cytosol] + H+ [cytosol] + Phosphate [cytosol] + Phosphatidylethanolamine (dihexadecanoyl, n-C16:0) [periplasm]
   Genes: NC_014376_1_1629 or NC_014376_1_2202 or NC_014376_1_835

93. Phosphatidylethanolamine transport via ABC system (n-C18:0, periplasm) (PE180abcpp)
   ATP [cytosol] + H2O [cytosol] + Phosphatidylethanolamine (dioctadecanoyl, n-C18:0) [cytosol] -> ADP [cytosol] + H+ [cytosol] + Phosphate [cytosol] + Phosphatidylethanolamine (dioctadecanoyl, n-C18:0) [periplasm]
   Genes: NC_014376_1_1629 or NC_014376_1_2202 or NC_014376_1_835

94. Phosphatidylethanolamine transport via ABC system (n-C18:1, periplasm) (PE181abcpp)
   ATP [cytosol] + H2O [cytosol] + Phosphatidylethanolamine (dioctadec-11-enoyl, n-C18:1) [cytosol] -> ADP [cytosol] + H+ [cytosol] + Phosphate [cytosol] + Phosphatidylethanolamine (dioctadec-11-enoyl, n-C18:1) [periplasm]
   Genes: NC_014376_1_1629 or NC_014376_1_2202 or NC_014376_1_835

95. Phosphatidylglycerol transport via ABC system (n-C12:0, periplasm) (PG120abcpp)
   ATP [cytosol] + H2O [cytosol] + Phosphatidylglycerol (didodecanoyl, n-C12:0) [cytosol] -> ADP [cytosol] + H+ [cytosol] + Phosphate [cytosol] + Phosphatidylglycerol (didodecanoyl, n-C12:0) [periplasm]
   Genes: NC_014376_1_1629 or NC_014376_1_2202

96. Phosphatidylglycerol transport via ABC system (n-C14:0, periplasm) (PG140abcpp)
   ATP [cytosol] + H2O [cytosol] + Phosphatidylglycerol (ditetradecanoyl, n-C14:0) [cytosol] -> ADP [cytosol] + H+ [cytosol] + Phosphate [cytosol] + Phosphatidylglycerol (ditetradecanoyl, n-C14:0) [periplasm]
   Genes: NC_014376_1_1629 or NC_014376_1_2202

97. Phosphatidylglycerol transport via ABC system (n-C14:1, periplasm) (PG141abcpp)
   ATP [cytosol] + H2O [cytosol] + Phosphatidylglycerol (ditetradec-7-enoyl, n-C14:1) [cytosol] -> ADP [cytosol] + H+ [cytosol] + Phosphate [cytosol] + Phosphatidylglycerol (ditetradec-7-enoyl, n-C14:1) [periplasm]
   Genes: NC_014376_1_1629 or NC_014376_1_2202

98. Phosphatidylglycerol transport via ABC system (n-C16:0, periplasm) (PG160abcpp)
   ATP [cytosol] + H2O [cytosol] + Phosphatidylglycerol (dihexadecanoyl, n-C16:0) [cytosol] -> ADP [cytosol] + H+ [cytosol] + Phosphate [cytosol] + Phosphatidylglycerol (dihexadecanoyl, n-C16:0) [periplasm]
   Genes: NC_014376_1_1629 or NC_014376_1_2202

99. Phosphatidylglycerol transport via ABC system (n-C16:1, periplasm) (PG161abcpp)
   ATP [cytosol] + H2O [cytosol] + Phosphatidylglycerol (dihexadec-9-enoyl, n-C16:1) [cytosol] -> ADP [cytosol] + H+ [cytosol] + Phosphate [cytosol] + Phosphatidylglycerol (dihexadec-9-enoyl, n-C16:1) [periplasm]
   Genes: NC_014376_1_1629 or NC_014376_1_2202

100. Phosphatidylglycerol transport via ABC system (n-C18:0, periplasm) (PG180abcpp)
   ATP [cytosol] + H2O [cytosol] + Phosphatidylglycerol (dioctadecanoyl, n-C18:0) [cytosol] -> ADP [cytosol] + H+ [cytosol] + Phosphate [cytosol] + Phosphatidylglycerol (dioctadecanoyl, n-C18:0) [periplasm]
   Genes: NC_014376_1_1629 or NC_014376_1_2202

101. Phosphatidylglycerol transport via ABC system (n-C18:1, periplasm) (PG181abcpp)
   ATP [cytosol] + H2O [cytosol] + Phosphatidylglycerol (dioctadec-11-enoyl, n-C18:1) [cytosol] -> ADP [cytosol] + H+ [cytosol] + Phosphate [cytosol] + Phosphatidylglycerol (dioctadec-11-enoyl, n-C18:1) [periplasm]
   Genes: NC_014376_1_1629 or NC_014376_1_2202

102. Phosphatidylglycerophosphate transport via ABC system (n-C12:0, periplasm) (PGP120abcpp)
   ATP [cytosol] + H2O [cytosol] + Phosphatidylglycerophosphate (didodecanoyl, n-C12:0) [cytosol] -> ADP [cytosol] + H+ [cytosol] + Phosphate [cytosol] + Phosphatidylglycerophosphate (didodecanoyl, n-C12:0) [periplasm]
   Genes: NC_014376_1_1629 or NC_014376_1_2202 or NC_014376_1_835

103. Phosphatidylglycerophosphate transport via ABC system (n-C14:0, periplasm) (PGP140abcpp)
   ATP [cytosol] + H2O [cytosol] + Phosphatidylglycerophosphate (ditetradecanoyl, n-C14:0) [cytosol] -> ADP [cytosol] + H+ [cytosol] + Phosphate [cytosol] + Phosphatidylglycerophosphate (ditetradecanoyl, n-C14:0) [periplasm]
   Genes: NC_014376_1_1629 or NC_014376_1_2202

104. Phosphatidylglycerophosphate transport via ABC system (n-C14:1, periplasm) (PGP141abcpp)
   ATP [cytosol] + H2O [cytosol] + Phosphatidylglycerophosphate (ditetradec-7-enoyl, n-C14:1) [cytosol] -> ADP [cytosol] + H+ [cytosol] + Phosphate [cytosol] + Phosphatidylglycerophosphate (ditetradec-7-enoyl, n-C14:1) [periplasm]
   Genes: NC_014376_1_1629 or NC_014376_1_2202

105. Phosphatidylglycerophosphate transport via ABC system (n-C16:0, periplasm) (PGP160abcpp)
   ATP [cytosol] + H2O [cytosol] + Phosphatidylglycerophosphate (dihexadecanoyl, n-C16:0) [cytosol] -> ADP [cytosol] + H+ [cytosol] + Phosphate [cytosol] + Phosphatidylglycerophosphate (dihexadecanoyl, n-C16:0) [periplasm]
   Genes: NC_014376_1_1629 or NC_014376_1_2202 or NC_014376_1_835

106. Phosphatidylglycerophosphate transport via ABC system (n-C16:1, periplasm) (PGP161abcpp)
   ATP [cytosol] + H2O [cytosol] + Phosphatidylglycerophosphate (dihexadec-9-enoyl, n-C16:1) [cytosol] -> ADP [cytosol] + H+ [cytosol] + Phosphate [cytosol] + Phosphatidylglycerophosphate (dihexadec-9-enoyl, n-C16:1) [periplasm]
   Genes: NC_014376_1_1629 or NC_014376_1_2202 or NC_014376_1_835

107. Phosphatidylglycerophosphate transport via ABC system (n-C18:0, periplasm) (PGP180abcpp)
   ATP [cytosol] + H2O [cytosol] + Phosphatidylglycerophosphate (dioctadecanoyl, n-C18:0) [cytosol] -> ADP [cytosol] + H+ [cytosol] + Phosphate [cytosol] + Phosphatidylglycerophosphate (dioctadecanoyl, n-C18:0) [periplasm]
   Genes: NC_014376_1_1629 or NC_014376_1_2202 or NC_014376_1_835

108. Phosphatidylglycerophosphate transport via ABC system (n-C18:1, periplasm) (PGP181abcpp)
   ATP [cytosol] + H2O [cytosol] + Phosphatidylglycerophosphate (dioctadec-11-enoyl, n-C18:1) [cytosol] -> ADP [cytosol] + H+ [cytosol] + Phosphate [cytosol] + Phosphatidylglycerophosphate (dioctadec-11-enoyl, n-C18:1) [periplasm]
   Genes: NC_014376_1_1629 or NC_014376_1_2202 or NC_014376_1_835

109. Protoheme transport via ABC system (periplasm) (PHEMEabcpp), EC 3.6.3.41
   ATP [cytosol] + H2O [cytosol] + Protoheme [cytosol] -> ADP [cytosol] + H+ [cytosol] + Phosphate [cytosol] + Protoheme [periplasm]
   Genes: NC_014376_1_599 and NC_014376_1_600

110. Inorganic diphosphatase (one proton translocation) (periplasm) (PPA_1pp), EC 3.6.1.1
   H2O [cytosol] + Diphosphate [cytosol] -> 2 Phosphate [cytosol] + H+ [periplasm]
   Genes: NC_014376_1_1885

111. Na+/Propionate symporter (periplasm) (PPAt4pp)
   Sodium [periplasm] + Propionate (n-C3:0) [periplasm] -> Sodium [cytosol] + Propionate (n-C3:0) [cytosol]
   Genes: NC_014376_1_4167

112. L-proline transport via ABC system (periplasm) (PROabcpp)
   ATP [cytosol] + H2O [cytosol] + L-Proline [periplasm] -> ADP [cytosol] + H+ [cytosol] + Phosphate [cytosol] + L-Proline [cytosol]
   Genes: NC_014376_1_1570 or NC_014376_1_265 or NC_014376_1_3903 or NC_014376_1_4077

113. L-proline reversible transport via proton symport (periplasm) (PROt2rpp)
   H+ [periplasm] + L-Proline [periplasm] <-> H+ [cytosol] + L-Proline [cytosol]

114. L-Prolinylglycine (Pro-Gly) transport via ABC system (periplasm) (PROGLYabcpp)
   ATP [cytosol] + H2O [cytosol] + L-Prolinylglycine [periplasm] -> ADP [cytosol] + H+ [cytosol] + Phosphate [cytosol] + L-Prolinylglycine [cytosol]
   Genes: NC_014376_1_3019 or (NC_014376_1_3019 and NC_014376_1_3907) or (NC_014376_1_3019 and NC_014376_1_3907 and NC_014376_1_3908)

115. Na+/Proline-L symporter (periplasm) (PROt4pp)
   Sodium [periplasm] + L-Proline [periplasm] -> Sodium [cytosol] + L-Proline [cytosol]
   Genes: NC_014376_1_4167

116. Psicoselysine transport via proton symport (periplasm) (PSCLYSt2pp)
   H+ [periplasm] + Psicoselysine [periplasm] -> H+ [cytosol] + Psicoselysine [cytosol]
   Genes: NC_014376_1_1456

117. Putrescine transport via ABC system (periplasm) (PTRCabcpp), EC 3.6.3.31
   ATP [cytosol] + H2O [cytosol] + Putrescine [periplasm] -> ADP [cytosol] + H+ [cytosol] + Phosphate [cytosol] + Putrescine [cytosol]
   Genes: NC_014376_1_3006 or NC_014376_1_3008 or NC_014376_1_4149 or (NC_014376_1_3007 and NC_014376_1_644) or (NC_014376_1_1178 and NC_014376_1_3008 and NC_014376_1_3849) or (NC_014376_1_1178 and NC_014376_1_3848 and NC_014376_1_3849) or (NC_014376_1_2122 and NC_014376_1_3008 and NC_014376_1_3849) or (NC_014376_1_2122 and NC_014376_1_3848 and NC_014376_1_3849) or (NC_014376_1_2512 and NC_014376_1_3008 and NC_014376_1_3850) or (NC_014376_1_2512 and NC_014376_1_3008 and NC_014376_1_3849 and NC_014376_1_3850)

118. D-ribose transport via ABC system (periplasm) (RIBabcpp), EC 3.6.3.17
   ATP [cytosol] + H2O [cytosol] + D-Ribose [periplasm] -> ADP [cytosol] + H+ [cytosol] + Phosphate [cytosol] + D-Ribose [cytosol]
   Genes: NC_014376_1_1795 or NC_014376_1_1881 or NC_014376_1_2992 or (NC_014376_1_1195 and NC_014376_1_1663) or (NC_014376_1_1195 and NC_014376_1_3787) or (NC_014376_1_1663 and NC_014376_1_3787) or (NC_014376_1_1883 and NC_014376_1_2992) or (NC_014376_1_1884 and NC_014376_1_2992) or (NC_014376_1_256 and NC_014376_1_257) or (NC_014376_1_1195 and NC_014376_1_1663 and NC_014376_1_3787) or (NC_014376_1_1195 and NC_014376_1_1664 and NC_014376_1_3787) or (NC_014376_1_1883 and NC_014376_1_1884 and NC_014376_1_2992) or (NC_014376_1_2259 and NC_014376_1_2262 and NC_014376_1_256) or (NC_014376_1_2259 and NC_014376_1_2262 and NC_014376_1_257) or (NC_014376_1_2259 and NC_014376_1_256 and NC_014376_1_257) or (NC_014376_1_2262 and NC_014376_1_256 and NC_014376_1_257) or (NC_014376_1_2262 and NC_014376_1_256 and NC_014376_1_913) or (NC_014376_1_1881 and NC_014376_1_1883 and NC_014376_1_1884 and NC_014376_1_2992) or (NC_014376_1_2259 and NC_014376_1_2262 and NC_014376_1_256 and NC_014376_1_257)

119. Salicin transport via PEPPyr  periplasm (SALCptspp)
   Phosphoenolpyruvate [cytosol] + Salicin [periplasm] -> Pyruvate [cytosol] + Salicin 6-phosphate [cytosol]
   Genes: NC_014376_1_472 or (NC_014376_1_2186 and NC_014376_1_472)

120. L-serine via sodium symport (periplasm) (SERt4pp)
   Sodium [periplasm] + L-Serine [periplasm] -> Sodium [cytosol] + L-Serine [cytosol]
   Genes: NC_014376_1_322

121. Sulfite transport via ABC system (periplasm) (SO3abcpp)
   ATP [cytosol] + H2O [cytosol] + Sulfite [periplasm] -> ADP [cytosol] + H+ [cytosol] + Phosphate [cytosol] + Sulfite [cytosol]
   Genes: NC_014376_1_3365

122. Spermidine transport via ABC system (periplasm) (SPMDabcpp), EC 3.6.3.31
   ATP [cytosol] + H2O [cytosol] + Spermidine [periplasm] -> ADP [cytosol] + H+ [cytosol] + Phosphate [cytosol] + Spermidine [cytosol]
   Genes: NC_014376_1_4149 or (NC_014376_1_3007 and NC_014376_1_644) or (NC_014376_1_2512 and NC_014376_1_3008 and NC_014376_1_3850) or (NC_014376_1_2512 and NC_014376_1_3008 and NC_014376_1_3849 and NC_014376_1_3850)

123. Taurine transport via ABC system (periplasm) (TAURabcpp), EC 3.6.3.36
   ATP [cytosol] + H2O [cytosol] + Taurine [periplasm] -> ADP [cytosol] + H+ [cytosol] + Phosphate [cytosol] + Taurine [cytosol]
   Genes: NC_014376_1_2948 or NC_014376_1_4203 or NC_014376_1_4204 or NC_014376_1_972 or (NC_014376_1_3340 and NC_014376_1_970) or (NC_014376_1_4203 and NC_014376_1_4204) or (NC_014376_1_4203 and NC_014376_1_970)

124. L-threonine transport via ABC system (periplasm) (THRabcpp)
   ATP [cytosol] + H2O [cytosol] + L-Threonine [periplasm] -> ADP [cytosol] + H+ [cytosol] + Phosphate [cytosol] + L-Threonine [cytosol]
   Genes: NC_014376_1_2071 or (NC_014376_1_2071 and NC_014376_1_2073) or (NC_014376_1_2071 and NC_014376_1_2072 and NC_014376_1_2073) or (NC_014376_1_2071 and NC_014376_1_2072 and NC_014376_1_2074 and NC_014376_1_2937)

125. L-threonine reversible transport via proton symport (periplasm) (THRt2rpp)
   H+ [periplasm] + L-Threonine [periplasm] <-> H+ [cytosol] + L-Threonine [cytosol]

126. L-threonine  via sodium symport (periplasm) (THRt4pp)
   Sodium [periplasm] + L-Threonine [periplasm] -> Sodium [cytosol] + L-Threonine [cytosol]
   Genes: NC_014376_1_322

127. UHBZ1t LPAREN pp RPAREN (UHBZ1t_pp)
   H+ [periplasm] + 4-Hydroxybenzoate [periplasm] <-> 4-Hydroxybenzoate [cytosol] + H+ [cytosol]

128. Uracil transport in via proton symport (periplasm) (URAt2pp)
   H+ [periplasm] + Uracil [periplasm] -> H+ [cytosol] + Uracil [cytosol]
   Genes: NC_014376_1_42

129. L-valine transport via ABC system (periplasm) (VALabcpp)
   ATP [cytosol] + H2O [cytosol] + L-Valine [periplasm] -> ADP [cytosol] + H+ [cytosol] + Phosphate [cytosol] + L-Valine [cytosol]
   Genes: NC_014376_1_2071 or NC_014376_1_2072 or NC_014376_1_3903 or (NC_014376_1_2070 and NC_014376_1_2936) or (NC_014376_1_2071 and NC_014376_1_2073) or (NC_014376_1_2071 and NC_014376_1_2072 and NC_014376_1_2073) or (NC_014376_1_2071 and NC_014376_1_2072 and NC_014376_1_2074 and NC_014376_1_2937)

130. Xanthine transport in via proton symport (periplasm) (XANt2pp)
   H+ [periplasm] + Xanthine [periplasm] -> H+ [cytosol] + Xanthine [cytosol]
   Genes: NC_014376_1_2267

131. Xanthine reversible transport (periplasm) (XANtpp)
   Xanthine [periplasm] <-> Xanthine [cytosol]

132. D-xylose transport via ABC system (periplasm) (XYLabcpp)
   ATP [cytosol] + H2O [cytosol] + D-Xylose [periplasm] -> ADP [cytosol] + H+ [cytosol] + Phosphate [cytosol] + D-Xylose [cytosol]
   Genes: (NC_014376_1_3759 and NC_014376_1_3760) or (NC_014376_1_3759 and NC_014376_1_3766) or (NC_014376_1_3759 and NC_014376_1_3760 and NC_014376_1_3766)

133. L-xylulose transport in via proton symport (periplasm) (XYLUt2pp)
   H+ [periplasm] + L-Xylulose [periplasm] -> H+ [cytosol] + L-Xylulose [cytosol]
   Genes: NC_014376_1_823 or (NC_014376_1_2406 and NC_014376_1_823)

134. Zinc transport out via antiport (periplasm) (ZN2t4pp)
   Zinc [cytosol] + H+ [periplasm] + Potassium [periplasm] -> H+ [cytosol] + Potassium [cytosol] + Zinc [periplasm]
   Genes: NC_014376_1_2189 or NC_014376_1_525 or (NC_014376_1_2189 and NC_014376_1_525)

135. L-arginine transport via ABC system (periplasm) (ARGabcpp), EC 3.6.3.21
   ATP [cytosol] + H2O [cytosol] + L-Arginine [periplasm] -> ADP [cytosol] + L-Arginine [cytosol] + H+ [cytosol] + Phosphate [cytosol]
   Genes: NC_014376_1_2340 or NC_014376_1_3903 or NC_014376_1_4077 or (NC_014376_1_3052 and NC_014376_1_479)

136. L-arginine transport out via proton antiport (cytoplasm to periplasm) (ARGt3pp)
   L-Arginine [cytosol] + H+ [periplasm] -> H+ [cytosol] + L-Arginine [periplasm]

137. Arsenate reversible transport via symport (periplasm) (ASO4rt2rpp)
   H+ [periplasm] + Arsenate [periplasm] <-> Arsenate [cytosol] + H+ [cytosol]

138. Arsenate transporter via sodium antiport (periplasm) (ASO4t4pp)
   Arsenate [cytosol] + Sodium [periplasm] -> Sodium [cytosol] + Arsenate [periplasm]
   Genes: NC_014376_1_2658

139. Chromate transport via ABC system (periplasm) (CRO4abcpp)
   ATP [cytosol] + H2O [cytosol] + Chromate [periplasm] -> ADP [cytosol] + H+ [cytosol] + Phosphate [cytosol] + Chromate [cytosol]
   Genes: NC_014376_1_3365

140. Chromate transport out via proton antiport (cytoplasm to periplasm) (CRO4t3pp)
   H+ [periplasm] + Chromate [cytosol] -> H+ [cytosol] + Chromate [periplasm]
   Genes: NC_014376_1_919

141. L-cysteine uptake via ABC system (periplasm) (CYSabcpp), EC 3.6.3.21
   ATP [cytosol] + H2O [cytosol] + L-Cysteine [periplasm] -> ADP [cytosol] + L-Cysteine [cytosol] + H+ [cytosol] + Phosphate [cytosol]
   Genes: NC_014376_1_4082 and NC_014376_1_479 and NC_014376_1_481

142. L-cysteine export via facilitated transport (CYStpp)
   L-Cysteine [cytosol] -> L-Cysteine [periplasm]
   Genes: NC_014376_1_2425 or NC_014376_1_2903

143. D-arabinose transport via ABC system (periplasm) (DARBabcpp)
   ATP [cytosol] + H2O [cytosol] + D Arabinose [periplasm] -> ADP [cytosol] + H+ [cytosol] + Phosphate [cytosol] + D Arabinose [cytosol]
   Genes: (NC_014376_1_80 and NC_014376_1_82) or (NC_014376_1_81 and NC_014376_1_82) or (NC_014376_1_80 and NC_014376_1_81 and NC_014376_1_82)

144. D-arabinose transport via proton antiport (periplasm) (DARBt3ipp)
   H+ [periplasm] + D Arabinose [cytosol] -> H+ [cytosol] + D Arabinose [periplasm]
   Genes: NC_014376_1_1194

145. Glutathione export via ABC system (cytoplasm to periplasm) (GTHRDabc2pp)
   ATP [cytosol] + Reduced glutathione [cytosol] + H2O [cytosol] -> ADP [cytosol] + H+ [cytosol] + Phosphate [cytosol] + Reduced glutathione [periplasm]

146. Reduced glutathione via ABC system (periplasm) (GTHRDabcpp)
   ATP [cytosol] + H2O [cytosol] + Reduced glutathione [periplasm] -> ADP [cytosol] + Reduced glutathione [cytosol] + H+ [cytosol] + Phosphate [cytosol]
   Genes: (NC_014376_1_3907 and NC_014376_1_638) or (NC_014376_1_3907 and NC_014376_1_3908 and NC_014376_1_638)